P. vulgatus H1 (complicatedZ/CGP), a genome-scale metabolic model of an organism or community that the file does not name: subsystems with one or two reactions
The model file names no subsystems; reactions are grouped by the subsystem or pathway that their identifiers have in BiGG, VMH, KEGG or MetaCyc, so a group may be only a fragment of its pathway.

S-adenosyl-L-methionine cycle I
1. S-ribosylhomocysteine lyase (rxn05958_c0), EC 4.4.1.21
   S-Ribosylhomocysteine → Homocysteine + 4-5-dihydroxy-2-3-pentanedione  (cytosol)
   Genes: LICJLMOO_00893

superpathway of (Kdo)2-lipid A biosynthesis
1. D-arabinose-5-phosphate aldose-ketose-isomerase (rxn01117_c0), EC 5.3.1.13
   D-Arabinose5-phosphate ⇌ D-Ribulose5-phosphate  (cytosol)
   Genes: LICJLMOO_02145

D-arabinose degradation II
1. D-arabinose aldose-ketose-isomerase (rxn01152_c0), EC 5.3.1.3
   D-Arabinose ⇌ D-Ribulose  (cytosol)
   Genes: LICJLMOO_00692

Taurine and hypotaurine metabolism
1. ATP:acetate phosphotransferase (rxn00225_c0), EC 2.7.2.1, 2.7.2.15
   ATP + Acetate ⇌ ADP + Acetylphosphate  (cytosol)
   Genes: LICJLMOO_02469
2. acetyl-CoA:phosphate acetyltransferase (rxn00173_c0), EC 2.3.1.8
   Phosphate + Acetyl-CoA ⇌ CoA + Acetylphosphate  (cytosol)
   Genes: LICJLMOO_02470

2-deoxy-D-glucose 6-phosphate degradation
1. 2-deoxy-D-gluconate 3-dehydrogenase (rxn02842_c0), EC 1.1.1.125
   NAD + 2-Deoxy-D-gluconate ⇌ NADH + H+ + 3-Dehydro-2-deoxy-D-gluconate  (cytosol)
   Genes: LICJLMOO_02655

Inositol phosphate metabolism
1. 1D-myo-Inositol 1-phosphate phosphohydrolase (rxn00881_c0), EC 3.1.3.25
   H2O + Inositol 1-phosphate → Phosphate + L-Inositol  (cytosol)
   Genes: LICJLMOO_02035
2. 1D-myo-Inositol 4-phosphate phosphohydrolase (rxn00882_c0), EC 3.1.3.25
   H2O + Inositol 4-phosphate → Phosphate + L-Inositol  (cytosol)
   Genes: LICJLMOO_02035

poly(ribitol phosphate) wall teichoic acid biosynthesis I (B. subtilis)
1. UDP-N-acetyl-D-mannosamine:N-acetyl-beta-D-glucosaminyldiphosphoundecaprenol beta-1,4-N-acetylmannosaminyltransferase (rxn03852_c0), EC 2.4.1.187
   UDP-N-acetyl-D-mannosamine + Undecaprenyl diphospho N-acetyl-glucosamine ⇌ UDP + N-Acetyl-beta-D-mannosaminyl-1,4-N-acetyl-D- glucosaminyldiphosphoundecaprenol  (cytosol)
   Genes: LICJLMOO_01239 or LICJLMOO_01955 or LICJLMOO_02260

Glycerophospholipid metabolism
1. sn-Glycerol-3-phosphate:NADP+ 2-oxidoreductase (rxn00612_c0), EC 1.1.1.94
   NADP + Glycerol-3-phosphate ⇌ NADPH + H+ + Glycerone-phosphate  (cytosol)
   Genes: LICJLMOO_00112
2. sn-Glycerol-3-phosphate:NAD+ 2-oxidoreductase (rxn00611_c0), EC 1.1.1.8, 1.1.1.94
   NAD + Glycerol-3-phosphate ⇌ NADH + H+ + Glycerone-phosphate  (cytosol)
   Genes: LICJLMOO_00112

Phosphonate and phosphinate metabolism
1. (2-Aminoethyl)phosphonate:pyruvate aminotransferase (rxn02900_c0), EC 2.6.1.37
   Pyruvate + Ciliatine ⇌ L-Alanine + Phosphonoacetaldehyde  (cytosol)
   Genes: LICJLMOO_00526
2. 2-Phosphonoacetaldehyde phosphonohydrolase (rxn00537_c0), EC 3.11.1.1
   H2O + Phosphonoacetaldehyde → Phosphate + H+ + Acetaldehyde  (cytosol)
   Genes: LICJLMOO_00525

L-lysine biosynthesis I
1. L-Aspartate-4-semialdehyde hydro-lyase (adding pyruvate and cyclizing) (rxn01644_c0), EC 4.2.1.52
   Pyruvate + L-Aspartate4-semialdehyde → 2 H2O + H+ + Dihydrodipicolinate  (cytosol)
   Genes: LICJLMOO_02054

Carbon fixation in photosynthetic organisms
1. Sedoheptulose 1,7-bisphosphate D-glyceraldehyde-3-phosphate-lyase (rxn01334_c0), EC 4.1.2.-, 4.1.2.13
   Sedoheptulose 1,7-bisphosphate ⇌ Glycerone-phosphate + D-Erythrose4-phosphate  (cytosol)
   Genes: LICJLMOO_03529 or LICJLMOO_00975 or LICJLMOO_03228
2. D-Fructose 6-phosphate:D-glyceraldehyde-3-phosphate glycolaldehyde transferase (rxn00785_c0), EC 2.2.1.1
   D-fructose-6-phosphate + Glyceraldehyde3-phosphate ⇌ D-Xylulose5-phosphate + D-Erythrose4-phosphate  (cytosol)
   Genes: LICJLMOO_01883 or LICJLMOO_01882 or LICJLMOO_01323

Aminobenzoate degradation
1. Acylamide aminohydrolase (rxn03869_c0), EC 3.5.1.4
   H2O + Benzamide → NH3 + Benzoate  (cytosol)
   Genes: LICJLMOO_03748 or LICJLMOO_01359
2. 4-Nitrophenyl phosphate phosphohydrolase (rxn02166_c0), EC 3.1.3.1, 3.1.3.2, 3.1.3.41
   H2O + 4-Nitrophenyl phosphate → Phosphate + PNP  (cytosol)
   Genes: LICJLMOO_03192 or LICJLMOO_01709

1,3-propanediol biosynthesis (engineered)
1. D-glucose transport in via proton symport (rxn05573_c0)
   D-Glucose [extracellular] + H+ [extracellular] ⇌ D-Glucose [cytosol] + H+ [cytosol]
   Genes: LICJLMOO_01749

superoxide radicals degradation
1. Superoxide:superoxide oxidoreductase (rxn00206_c0), EC 1.15.1.1
   O2 + H2O2 → 2 H+ + 2 O2-  (cytosol)
   Genes: LICJLMOO_03672

Lysine degradation
1. L-Lysine 2,3-aminomutase (rxn00321_c0), EC 5.4.3.2
   L-Lysine ⇌ L-beta-Lysine  (cytosol)
   Genes: LICJLMOO_01753
2. 6-Amino-2-oxohexanoate cyclation (rxn02916_c0)
   2-Oxo-6-aminocaproate → H2O + H+ + delta1-Piperideine-2-carboxylate  (cytosol)

rubber biosynthesis
1. Farnesyl diphosphate:Isopentenyl diphosphate farnesyl cistransferase (rxn03843_c0), EC 2.5.1.-
   Isopentenyldiphosphate + Farnesyldiphosphate → PPi + H+ + trans,trans,cis-Geranylgeranyl diphosphate  (cytosol)
   Genes: LICJLMOO_00922

Butanoate metabolism
1. rxn02527 (rxn02527_c0), EC 1.1.1.-
   NADH + H+ + Butanal ⇌ NAD + n-Butanol  (cytosol)
   Genes: LICJLMOO_00518
2. Acetoacetate:CoA ligase (AMP-forming) (rxn00988_c0), EC 6.2.1.16
   ATP + CoA + Acetoacetate → PPi + AMP + H+ + Acetoacetyl-CoA  (cytosol)
   Genes: LICJLMOO_00014 or LICJLMOO_02951 or LICJLMOO_00505 or LICJLMOO_03201 or LICJLMOO_02548

Glutathione metabolism
1. L-cysteinylglycine dipeptidase (rxn00650_c0), EC 3.4.11.1, 3.4.11.2, 3.4.11.23
   H2O + Cys-Gly ⇌ Glycine + L-Cysteine  (cytosol)
   Genes: LICJLMOO_02994 or LICJLMOO_02994 or LICJLMOO_02148 or LICJLMOO_02832 or LICJLMOO_00250
2. Glutathione:hydrogen-peroxide oxidoreductase (rxn00205_c0), EC 1.11.1.9
   H2O2 + 2 GSH → 2 H2O + Oxidized glutathione  (cytosol)
   Genes: LICJLMOO_03601

heterolactic fermentation
1. rxn11040 (rxn11040_c0), EC 1.1.1.343, 1.1.1.44
   NAD + 6-Phospho-D-gluconate → NADH + CO2 + D-Ribulose5-phosphate  (cytosol)
   Genes: LICJLMOO_01821

ATP biosynthesis
1. F(1)-ATPase (rxn08173_c0), EC 3.6.3.14, 7.1.2.2
   ADP [cytosol] + Phosphate [cytosol] + 4 H+ [extracellular] ⇌ H2O [cytosol] + ATP [cytosol] + 3 H+ [cytosol]
   Genes: (LICJLMOO_00533 and LICJLMOO_00539 and LICJLMOO_00537 and LICJLMOO_00531 and LICJLMOO_00538 and LICJLMOO_00532) or LICJLMOO_00534 or LICJLMOO_00535 or LICJLMOO_00536

Tyrosine metabolism
1. 4-fumarylacetoacetate fumarylhydrolase (rxn00993_c0), EC 3.7.1.2
   H+ + Fumarate + Acetoacetate ⇌ H2O + Fumarylacetoacetate  (cytosol)
   Genes: LICJLMOO_03263

D-Alanine metabolism
1. alanine racemase (rxn00283_c0), EC 5.1.1.1
   L-Alanine ⇌ D-Alanine  (cytosol)
   Genes: LICJLMOO_03391
2. D-AlanineD-Alanine ligase (ADP-forming) (rxn00851_c0), EC 6.3.2.4
   ATP + 2 D-Alanine → ADP + Phosphate + H+ + Ala-Ala  (cytosol)
   Genes: LICJLMOO_03570

superpathway of methylglyoxal degradation
1. D-lactate dehydrogenase (rxn08783_c0), EC 1.1.-.-, 1.1.2.4, 1.1.5.-
   D-Lactate + Ubiquinone-8 → Pyruvate + Ubiquinol-8  (cytosol)
   Genes: LICJLMOO_01640

aerobic respiration I (cytochrome c)
1. dihydronicotinamide adenine dinucleotide-coenzyme Q reductase (rxn08975_c0), EC 1.6.5.2, 1.6.5.3, 1.6.5.9
   NADH + H+ + Ubiquinone-8 → NAD + Ubiquinol-8  (cytosol)
   Genes: LICJLMOO_01219
2. fumarate reductase complex (i.e. FRD, involved in anaerobic respiration, repressed in aerobic respiration) (rxn09272_c0), EC 1.3.5.1, 1.3.99.1
   Succinate + Ubiquinone-8 ⇌ Fumarate + Ubiquinol-8  (cytosol)
   Genes: LICJLMOO_02113 or LICJLMOO_02115 or LICJLMOO_02114

Sulfur metabolism
1. adenosine 3',5'-bisphosphate,sulfite:oxidized-thioredoxin oxidoreductase (3'-phosphoadenosine-5'-phosphosulfate -forming) (rxn05239_c0), EC 1.8.4.8
   3-phosphoadenylylsulfate + trdrd → Adenosine 3-5-bisphosphate + H+ + Sulfite + trdox  (cytosol)
   Genes: LICJLMOO_02423 or LICJLMOO_00967 or LICJLMOO_03752 or LICJLMOO_01273 or LICJLMOO_00634 or LICJLMOO_01274

Carotenoid biosynthesis
1. 7,9,7',9'-tetracis-lycopene cis-trans-isomerase (rxn07343_c0), EC 5.2.1.-, 5.2.1.13
   7,9,7',9'-Tetra-cis-lycopene ⇌ Lycopene  (cytosol)
   Genes: LICJLMOO_00818

Benzoate degradation
1. 4-Carboxymuconolactone carboxy-lyase (rxn02483_c0), EC 4.1.1.44
   H+ + 4-Carboxymuconolactone → CO2 + 3-oxoadipate-enol-lactone  (cytosol)
   Genes: LICJLMOO_01544

beta-Alanine metabolism
1. L-aspartate 1-carboxy-lyase (beta-alanine-forming) (rxn00346_c0), EC 4.1.1.11, 4.1.1.15
   L-Aspartate + H+ → CO2 + beta-Alanine  (cytosol)
   Genes: LICJLMOO_01857
2. (R)-Pantoate:beta-alanine ligase (AMP-forming) (rxn01791_c0), EC 6.3.2.1
   ATP + beta-Alanine + Pantoate → PPi + AMP + 2 H+ + PAN  (cytosol)
   Genes: LICJLMOO_01856

long-chain fatty acid activation
1. acyl-coenzyme A ligase (rxn09449_c0), EC 6.2.1.3
   ATP + CoA + ocdca → PPi + AMP + H+ + strcoa  (cytosol)
   Genes: LICJLMOO_00014 or LICJLMOO_02951 or LICJLMOO_00505 or LICJLMOO_03201 or LICJLMOO_02548
2. acyl-coenzyme A ligase (rxn05736_c0), EC 6.2.1.3
   ATP + CoA + Myristic acid → PPi + AMP + H+ + Myristoyl-CoA  (cytosol)
   Genes: LICJLMOO_00014 or LICJLMOO_02951 or LICJLMOO_00505 or LICJLMOO_03201 or LICJLMOO_02548

Glycerolipid metabolism
1. Glycerol:NAD+ oxidoreductase (rxn00763_c0), EC 1.1.1.-, 1.1.1.1, 1.1.1.21
   NAD + Glycerol ⇌ NADH + H+ + D-Glyceraldehyde  (cytosol)
   Genes: LICJLMOO_00272

Styrene degradation
1. AMID5 (rxn03839_c0), EC 3.5.1.4
   H2O + Acrylamide → NH3 + Acrylate  (cytosol)
   Genes: LICJLMOO_03748 or LICJLMOO_01359

trehalose biosynthesis I
1. UDPglucose:D-glucose-6-phosphate 1-alpha-D-glucosyltransferase (rxn00605_c0), EC 2.4.1.15
   UDP-glucose + D-glucose-6-phosphate ⇌ UDP + Trehalose 6-phosphate  (cytosol)
   Genes: LICJLMOO_02815

9-decynoate biosynthesis
1. acyl-[acyl-carrier-protein] synthetase  (n-C10:0) (rxn08021_c0), EC 6.2.1.20
   ATP + Decanoate + ACP → PPi + AMP + H+ + Decanoyl-ACP  (cytosol)
   Genes: LICJLMOO_00842 or LICJLMOO_00797 or LICJLMOO_00848

Tryptophan metabolism
1. Indole-3-acetamide amidohydrolase (rxn02222_c0), EC 3.5.1.4
   H2O + Indole-3-acetamide → NH3 + Indoleacetate  (cytosol)
   Genes: LICJLMOO_03748 or LICJLMOO_01359
2. rxn02989 (rxn02989_c0)
   2-Amino-3-carboxymuconate semialdehyde → H2O + Quinolinate  (cytosol)

sedoheptulose bisphosphate bypass
1. ATP:Sedoheptulose 7-phosphate 1-phosphotransferase (rxn01343_c0), EC 2.7.1.11
   ATP + Sedoheptulose7-phosphate → ADP + H+ + Sedoheptulose 1,7-bisphosphate  (cytosol)
   Genes: LICJLMOO_03533 or LICJLMOO_00808 or LICJLMOO_01016 or LICJLMOO_01057

superpathway of purine nucleotides de novo biosynthesis II
1. glycinamide ribonucleotide transformylase (rxn04783_c0), EC 2.1.2.-
   ATP + Formate + GAR → ADP + Phosphate + H+ + N-Formyl-GAR  (cytosol)
   Genes: LICJLMOO_01794

pentose phosphate pathway (oxidative branch) I
1. D-glucose-6-phosphate:NADP+ 1-oxidoreductase (rxn00604_c0), EC 1.1.1.363, 1.1.1.49
   NADP + D-glucose-6-phosphate ⇌ NADPH + H+ + 6-phospho-D-glucono-1-5-lactone  (cytosol)
   Genes: LICJLMOO_01822

Sphingolipid metabolism
1. Palmitoyl-CoA:L-serine C-palmitoyltransferase (decarboxylating) (rxn00948_c0), EC 2.3.1.50
   L-Serine + H+ + Palmitoyl-CoA → CoA + CO2 + 3-Dehydrosphinganine  (cytosol)
   Genes: LICJLMOO_03494

superpathway of fucose and rhamnose degradation
1. RXN0-5306 (rxn26307_c0), EC 5.1.3.-, 5.1.3.32
   alpha-L-Rhamnose ⇌ beta-L-Rhamnose  (cytosol)
   Genes: LICJLMOO_01200
2. RXN0-5298 (rxn26305_c0), EC 5.1.3.-, 5.1.3.29
   6-deoxy-alpha-L-galactopyranose ⇌ 6-deoxy-beta-L-galactopyranose  (cytosol)
   Genes: LICJLMOO_03020 or LICJLMOO_02997

thiamine diphosphate biosynthesis I (E. coli)
1. thiamin phosphate synthase (rxn23043_c0), EC 2.5.1.3
   2 H+ + 4-Amino-2-methyl-5-diphosphomethylpyrimidine + (2R,5Z)-4-methyl-5-[2-(phosphonatooxy)ethylidene]-2,5-dihydro-1,3-thiazole-2-carboxylate → CO2 + PPi + Thiamine phosphate  (cytosol)
   Genes: LICJLMOO_03669

thiazole biosynthesis II (aerobic bacteria)
1. ATP:[ThiS] adenylyltransferase (rxn25839_c0), EC 2.7.7.73, 2.7.7.M15
   PPi + Adenylated-ThiS-Proteins → ATP + C-terminal Gly-Gly residue  (cytosol)
   Genes: LICJLMOO_03663
2. thiazole synthase (rxn27289_c0), EC 2.8.1.10
   2 H2O + H+ + (2R,5Z)-4-methyl-5-[2-(phosphonatooxy)ethylidene]-2,5-dihydro-1,3-thiazole-2-carboxylate + C-terminal Gly-Gly residue → 1-deoxy-D-xylulose5-phosphate + Iminoglycine + C-terminal Gly-NH-CH(2)-C(O)SH residue  (cytosol)
   Genes: LICJLMOO_03668

biotin biosynthesis II
1. L-lysine:8-amino-7-oxononanoate aminotransferase (rxn40439_c0), EC 2.6.1.105
   L-Lysine + 8-Amino-7-oxononanoate ⇌ 7-8-Diaminononanoate + Allysine  (cytosol)
   Genes: LICJLMOO_01806

thiazole biosynthesis I (facultative anaerobic bacteria)
1. rxn42709_c0, EC 4.1.99.19
   NADPH + S-Adenosyl-L-methionine + L-Tyrosine ⇌ NADP + L-Methionine + p-Cresol + 5'-Deoxyadenosine + Iminoglycine  (cytosol)
   Genes: LICJLMOO_03664

pyruvate fermentation to acetate and lactate I
1. pyruvate:NAD+ 2-oxidoreductase (CoA-acetylating) (rxn00154_c0), EC 1.2.1.-, 1.2.1.M10, 1.2.4.1
   NAD + CoA + Pyruvate → NADH + CO2 + Acetyl-CoA  (cytosol)
   Genes: LICJLMOO_02658

methylerythritol phosphate pathway I
1. rxn43581_c0, EC 1.17.7.3
   H2O + 1-Hydroxy-2-methyl-2-butenyl 4-diphosphate + Oxidized-flavodoxins ⇌ 2 H+ + 2-C-methyl-D-erythritol2-4-cyclodiphosphate + Reduced-flavodoxins  (cytosol)
   Genes: LICJLMOO_00744

lipoate biosynthesis and incorporation III (Bacillus)
1. octanoyl:GcvH transferase (rxn23336_c0), EC 2.3.1.181
   Octanoyl-ACP + Gcv-H ⇌ H+ + ACP + N(6)-octanoyl-L-lysine residue  (cytosol)
   Genes: LICJLMOO_00506

glycogen degradation I
1. maltodextrin phosphorylase (rxn26127_c0), EC 2.4.1.1
   Phosphate + Maltotetraose → Glucose-1-phosphate + Amylotriose  (cytosol)
   Genes: LICJLMOO_03535 or LICJLMOO_03811

L-lysine degradation VII
1. RXN-8243 (rxn24718_c0)
   H2O2 + 2-Oxo-6-aminocaproate → H2O + CO2 + 5-Aminopentanoate  (cytosol)